KBase model GCF_000196735.1: Transport, Inner Membrane
Organism: Bacillus amyloliquefaciens DSM 7 = ATCC 23350
41 reactions and 53 genes.
The model file names no subsystems; reactions are grouped by the subsystem or pathway that their identifiers have in BiGG, VMH, KEGG or MetaCyc, so a group may be only a fragment of its pathway.

reaction | equation | compartment | EC | gene rule | PMID
Cob(1)alamin transport via ABC system | H2O [cytosol] + ATP [cytosol] + Cbl [extracellular space] -> ADP [cytosol] + Phosphate [cytosol] + H+ [cytosol] + Cbl [cytosol] | several | 3.6.3.33 | BAMF_RS36615 and BAMF_RS36610 and BAMF_RS36605 | -
D-glucosamine transport via PEP:Pyr PTS | Phosphoenolpyruvate [cytosol] + GLUM [extracellular space] <-> Pyruvate [cytosol] + D-Glucosamine phosphate [cytosol] | several | - | BAMF_RS27985 | -
D-fructose transport via PEP:Pyr PTS | Phosphoenolpyruvate [cytosol] + D-Fructose [extracellular space] <-> Pyruvate [cytosol] + D-fructose-1-phosphate [cytosol] | several | - | BAMF_RS27985 and BAMF_RS28215 | -
mannitol transport via PEP:Pyr PTS | Phosphoenolpyruvate [cytosol] + D-Mannitol [extracellular space] <-> Pyruvate [cytosol] + D-mannitol-1-phosphate [cytosol] | several | - | BAMF_RS27985 and BAMF_RS22270 and BAMF_RS22275 | -
maltose transport via PEP:Pyr PTS | Phosphoenolpyruvate [cytosol] + Maltose [extracellular space] <-> Pyruvate [cytosol] + maltose-6-phosphate [cytosol] | several | - | BAMF_RS27985 and BAMF_RS24450 | -
sucrose transport via PEP:Pyr PTS | Phosphoenolpyruvate [cytosol] + Sucrose [extracellular space] <-> Pyruvate [cytosol] + 6-Phosphosucrose [cytosol] | several | - | BAMF_RS27985 and BAMF_RS39010 | -
Galactitol transport via PEP:Pyr PTS | Phosphoenolpyruvate [cytosol] + Dulcose [extracellular space] <-> Pyruvate [cytosol] + Galactitol 1-phosphate [cytosol] | several | - | BAMF_RS27985 | -
N-Acetyl-D-glucosamine transport via PEP:Pyr PTS | Phosphoenolpyruvate [cytosol] + N-Acetyl-D-glucosamine [extracellular space] <-> Pyruvate [cytosol] + N-Acetyl-D-glucosamine 6-phosphate [cytosol] | several | - | BAMF_RS24195 and BAMF_RS27985 | -
arbutin transport via PEP:Pyr PTS | Phosphoenolpyruvate [cytosol] + Ursin [extracellular space] <-> Pyruvate [cytosol] + Arbutin-6P [cytosol] | several | - | BAMF_RS27985 and BAMF_RS39550 | -
D-sorbitol transport via PEP:Pyr PTS | Phosphoenolpyruvate [cytosol] + Sorbitol [extracellular space] <-> Pyruvate [cytosol] + Sorbitol 6-phosphate [cytosol] | several | - | BAMF_RS27985 | -
D-mannose transport via PEP:Pyr PTS | Phosphoenolpyruvate [cytosol] + D-Mannose [extracellular space] <-> Pyruvate [cytosol] + D-mannose-6-phosphate [cytosol] | several | - | BAMF_RS33205 and BAMF_RS27985 | -
D-glucose transport via PEP:Pyr PTS | D-Glucose [extracellular space] + Phosphoenolpyruvate [cytosol] <-> Pyruvate [cytosol] + D-glucose-6-phosphate [cytosol] | several | - | (BAMF_RS31270 and BAMF_RS27975) or (BAMF_RS27985 and BAMF_RS31270 and BAMF_RS27975) or BAMF_RS24450 | -
trehalose transport via PEP:Pyr PTS | Phosphoenolpyruvate [cytosol] + TRHL [extracellular space] <-> Pyruvate [cytosol] + Trehalose 6-phosphate [cytosol] | several | - | BAMF_RS27985 | -
arginine/ornithine antiporter | L-Arginine [extracellular space] + Ornithine [cytosol] <-> L-Arginine [cytosol] + Ornithine [extracellular space] | several | - | BAMF_RS36685 | -
nonpolar-amino-acid-transporting ATPase | H2O [cytosol] + ATP [cytosol] + L-Methionine [extracellular space] -> ADP [cytosol] + Phosphate [cytosol] + L-Methionine [cytosol] + H+ [cytosol] | several | 3.6.3.22 | BAMF_RS36395 and BAMF_RS25675 and BAMF_RS36390 | -
succinate transport via proton symport (2 H) | Succinate [extracellular space] + 2 H+ [extracellular space] <-> Succinate [cytosol] + 2 H+ [cytosol] | several | - | BAMF_RS22545 | -
choline transport via ABC system | H2O [cytosol] + ATP [cytosol] + Choline [extracellular space] -> ADP [cytosol] + Phosphate [cytosol] + H+ [cytosol] + Choline [cytosol] | several | - | BAMF_RS36960 and BAMF_RS36990 and BAMF_RS36985 and BAMF_RS36995 and BAMF_RS36980 and BAMF_RS36970 and BAMF_RS36955 and BAMF_RS36965 | -
ethanesulfonate transport via ABC system | H2O [cytosol] + ATP [cytosol] + ethanesulfonate [extracellular space] -> ADP [cytosol] + Phosphate [cytosol] + H+ [cytosol] + ethanesulfonate [cytosol] | several | - | BAMF_RS25530 and BAMF_RS25540 and BAMF_RS25535 | -
ATP phosphohydrolase (taurine-importing) | H2O [cytosol] + ATP [cytosol] + Taurine [extracellular space] -> ADP [cytosol] + Phosphate [cytosol] + H+ [cytosol] + Taurine [cytosol] | several | 3.6.3.36, 3.A.1.17.- | BAMF_RS25530 and BAMF_RS25540 and BAMF_RS25535 | -
D-methionine transport via ABC system | H2O [cytosol] + ATP [cytosol] + D-Methionine [extracellular space] -> ADP [cytosol] + Phosphate [cytosol] + H+ [cytosol] + D-Methionine [cytosol] | several | 7.4.2.j | BAMF_RS36395 and BAMF_RS25675 and BAMF_RS36390 | -
3-phenylpropionate transport via proton symport, reversible | H+ [extracellular space] + Phenylpropanoate [extracellular space] <-> H+ [cytosol] + Phenylpropanoate [cytosol] | several | - | BAMF_RS27680 | -
L-arabinose transport via ABC system | H2O [cytosol] + ATP [cytosol] + L-Arabinose [extracellular space] -> ADP [cytosol] + Phosphate [cytosol] + H+ [cytosol] + L-Arabinose [cytosol] | several | - | (BAMF_RS34655 and BAMF_RS34660 and BAMF_RS34650) or (BAMF_RS39400 and BAMF_RS36045) or (BAMF_RS34005 and BAMF_RS34000) | -
ATP phosphohydrolase (disaccharide-importing) | H2O [cytosol] + ATP [cytosol] + Amylotriose [extracellular space] -> ADP [cytosol] + Phosphate [cytosol] + H+ [cytosol] + Amylotriose [cytosol] | several | 3.6.3.18 | BAMF_RS21750 | -
Fumarate transport via proton symport (2 H) | 2 H+ [extracellular space] + Fumarate [extracellular space] <-> 2 H+ [cytosol] + Fumarate [cytosol] | several | - | BAMF_RS22545 | -
Maltose-ABC transport | H2O [cytosol] + ATP [cytosol] + Maltose [extracellular space] -> ADP [cytosol] + Phosphate [cytosol] + H+ [cytosol] + Maltose [cytosol] | several | 3.6.3.18, 3.6.3.19, 3.A.1.1.- | BAMF_RS21750 or (BAMF_RS34655 and BAMF_RS34660 and BAMF_RS34650) or (BAMF_RS39400 and BAMF_RS36045) | -
Isethionate transport via ABC system | H2O [cytosol] + ATP [cytosol] + Isethionate [extracellular space] -> ADP [cytosol] + Phosphate [cytosol] + H+ [cytosol] + Isethionate [cytosol] | several | - | BAMF_RS25530 and BAMF_RS25540 and BAMF_RS25535 | -
butanesulfonate transport via ABC system | H2O [cytosol] + ATP [cytosol] + butanesulfonate [extracellular space] -> ADP [cytosol] + Phosphate [cytosol] + H+ [cytosol] + butanesulfonate [cytosol] | several | - | BAMF_RS25530 and BAMF_RS25540 and BAMF_RS25535 | -
Glycine betaine transport via ABC system | H2O [cytosol] + ATP [cytosol] + BET [extracellular space] -> ADP [cytosol] + Phosphate [cytosol] + H+ [cytosol] + BET [cytosol] | several | 3.A.1.12.- | (BAMF_RS21800 and BAMF_RS21805) or BAMF_RS21800 | -
Malate transport via proton symport (2 H) | 2 H+ [extracellular space] + L-Malate [extracellular space] <-> 2 H+ [cytosol] + L-Malate [cytosol] | several | - | BAMF_RS22545 | -
formate transport in via proton symport | Formate [extracellular space] + H+ [extracellular space] <-> Formate [cytosol] + H+ [cytosol] | several | - | BAMF_RS33255 | -
manganese transport in via proton symport | Mn2+ [extracellular space] + H+ [extracellular space] -> Mn2+ [cytosol] + H+ [cytosol] | several | 2.A.55.-.- | BAMF_RS22475 | -
Carnitine-ABC transport | H2O [cytosol] + ATP [cytosol] + Carnitine [extracellular space] -> ADP [cytosol] + Phosphate [cytosol] + H+ [cytosol] + Carnitine [cytosol] | several | - | BAMF_RS36960 and BAMF_RS36990 and BAMF_RS36985 and BAMF_RS36980 and BAMF_RS36995 and BAMF_RS36970 and BAMF_RS36955 and BAMF_RS36965 | -
monosaccharide-transporting ATPase | H2O [cytosol] + ATP [cytosol] + D-Ribose [extracellular space] -> ADP [cytosol] + Phosphate [cytosol] + H+ [cytosol] + D-Ribose [cytosol] | several | 3.6.3.17 | BAMF_RS38010 and BAMF_RS38020 and BAMF_RS38015 and BAMF_RS38025 | -
Crotono-betaine ABC transport | H2O [cytosol] + ATP [cytosol] + crotonobetaine [extracellular space] -> ADP [cytosol] + Phosphate [cytosol] + H+ [cytosol] + crotonobetaine [cytosol] | several | - | BAMF_RS21800 and BAMF_RS21805 | -
sulfoacetate transport via ABC system | H2O [cytosol] + ATP [cytosol] + Sulfoacetate [extracellular space] -> ADP [cytosol] + Phosphate [cytosol] + H+ [cytosol] + Sulfoacetate [cytosol] | several | - | BAMF_RS25530 and BAMF_RS25540 and BAMF_RS25535 | -
maltohexaose transport via ABC system | H2O [cytosol] + ATP [cytosol] + Maltohexaose [extracellular space] -> ADP [cytosol] + Phosphate [cytosol] + H+ [cytosol] + Maltohexaose [cytosol] | several | - | BAMF_RS21750 | -
Aspartate transport via proton symport (2 H) | L-Aspartate [extracellular space] + 2 H+ [extracellular space] <-> L-Aspartate [cytosol] + 2 H+ [cytosol] | several | - | BAMF_RS22545 | -
methanesulfonate transport via ABC system | H2O [cytosol] + ATP [cytosol] + methanesulfonate [extracellular space] -> ADP [cytosol] + Phosphate [cytosol] + H+ [cytosol] + methanesulfonate [cytosol] | several | - | BAMF_RS25530 and BAMF_RS25540 and BAMF_RS25535 | -
ATP phosphohydrolase (polar-amino-acid-importing) | H2O [cytosol] + ATP [cytosol] + L-Glutamine [extracellular space] -> ADP [cytosol] + Phosphate [cytosol] + L-Glutamine [cytosol] + H+ [cytosol] | several | 3.6.3.21, 7.4.2.1 | BAMF_RS33385 and BAMF_RS33370 and BAMF_RS33380 and BAMF_RS33375 | -
thiamine transport via ABC system | H2O [cytosol] + ATP [cytosol] + Thiamin [extracellular space] -> ADP [cytosol] + Phosphate [cytosol] + H+ [cytosol] + Thiamin [cytosol] | several | 7.6.2.p | BAMF_RS27710 and BAMF_RS27705 | -
D-Glucose-ABC transport | H2O [cytosol] + ATP [cytosol] + D-Glucose [extracellular space] -> ADP [cytosol] + Phosphate [cytosol] + D-Glucose [cytosol] + H+ [cytosol] | several | 7.5.2.- | (BAMF_RS34655 and BAMF_RS34660 and BAMF_RS34650) or (BAMF_RS39400 and BAMF_RS36045) | -